De Novo Triacylglycerol Biosynthesis TG(14:1(9Z)/18:0/20:0) (SMP0088463, PW089482)

Organism: Rattus norvegicus
Category: Metabolite Pathway / Metabolic

Steps:
1. NADH + Dihydroxyacetone phosphate + Hydrogen Ion => NAD + Glycerol 3-phosphate; enzyme: Glycerol-3-phosphate dehydrogenase [NAD(+)], cytoplasmic (Gpd1l)
2. Myristoleoyl-CoA + Glycerol 3-phosphate => Coenzyme A + LPA(14:1(9Z)/0:0); enzyme: Glycerol-3-phosphate acyltransferase 2, mitochondrial (Gpat2)
3. Transport: LPA(14:1(9Z)/0:0) [Mitochondrial Outer Membrane] => LPA(14:1(9Z)/0:0) [Endoplasmic Reticulum Membrane]
4. Stearoyl-CoA + LPA(14:1(9Z)/0:0) => Coenzyme A + PA(14:1(9Z)/18:0); enzyme: 1-acylglycerol-3-phosphate O-acyltransferase 1
5. Water + PA(14:1(9Z)/18:0) => DG(14:1(9Z)/18:0/0:0) + Phosphate; enzyme: Lipin 2
6. Eicosanoyl-CoA + DG(14:1(9Z)/18:0/0:0) => Coenzyme A + TG(14:1(9Z)/18:0/20:0); enzyme: Diacylglycerol O-acyltransferase (Dgat1)

Linked pathways:
Glycolysis via Dihydroxyacetone phosphate

Proteins:
Glycerol-3-phosphate dehydrogenase [NAD(+)] (Gpd1l, D3ZAP9); Glycerol-3-phosphate acyltransferase 2, mitochondrial (Gpat2, D3ZI76); 1-acylglycerol-3-phosphate O-acyltransferase 1; Lipin 2; Diacylglycerol O-acyltransferase 1 (Dgat1, Q9ERM3)

Metabolites:
Coenzyme A; DG(14:1(9Z)/18:0/0:0); Dihydroxyacetone phosphate; Eicosanoyl-CoA; Glycerol 3-phosphate; Hydrogen Ion; LPA(14:1(9Z)/0:0); Myristoleoyl-CoA; NAD; NADH; PA(14:1(9Z)/18:0); Phosphate; Stearoyl-CoA; TG(14:1(9Z)/18:0/20:0); Water

Summary:
A triglyceride (TG, triacylglycerol, TAG, or triacylglyceride) is an ester derived from glycerol and three fatty acids. Triglycerides are the main constituents of body fat in humans and other animals, as well as vegetable fat. They are also present in the blood to enable the bidirectional transference of adipose fat and blood glucose from the liver, and are a major component of human skin oils (Wikipedia). De novo biosynthesis of triglycerides is also known as the phosphatidic acid pathway, and it is mainly associated with the liver and adipose tissue. All membrane-localized enzymes are coloured dark green in the image. First, dihydroxyacetone phosphate (or glycerone phosphate) from glycolysis is used by the cytosolic enzyme glycerol-3-phosphate dehydrogenase [NAD(+)] to synthesize sn-glycerol 3-phosphate. Second, the mitochondrial outer membrane enzyme glycerol-3-phosphate acyltransferase esterifies an acyl-group to the sn-1 position of sn-glycerol 3-phosphate to form 1-acyl-sn-glycerol 3-phosphate (lysophosphatidic acid or LPA). The next three steps are localized to the endoplasmic reticulum membrane. The enzyme 1-acyl-sn-glycerol-3-phosphate acyltransferase converts LPA into phosphatidic acid (1,2-diacyl-sn-glycerol 3-phosphate) by esterifying an acyl-group to the sn-2 position of the glycerol backbone. Next, magnesium-dependent phosphatidate phosphatase catalyzes the conversion of phosphatidic acid into diacylglycerol. Last, the enzyme diacylglycerol O-acyltransferase synthesizes triacylglycerol from diacylglycerol and a fatty acyl-CoA.

References:
PMID 15057822, PMID 22673903